One subsystem of AGORA2 Enterococcus faecium E3346, a genome-scale metabolic model of Enterococcus faecium E3346, version 2.01: 4 reactions and 1 gene.

1. Glycochenodeoxycholate hydrolysis by bile salt hydrolase (EC 3.5.1.24)
   glycochenodeoxycholate + H2O -> chenodeoxycholate + Glycine + H+  (extracellular space)
   Genes: 1138925.3.763.peg

2. Glycocholate hydrolysis by bile salt hydrolase (EC 3.5.1.24)
   glycocholate + H2O -> Cholate + Glycine + H+  (extracellular space)
   Genes: 1138925.3.763.peg

3. Taurochenodeoxycholate hydrolysis by bile salt hydrolase (EC 3.5.1.24, EC 3.5.1.74)
   H2O + taurochenodeoxycholate -> chenodeoxycholate + H+ + Taurine  (extracellular space)
   Genes: 1138925.3.763.peg

4. Taurocholate hydrolysis by bile salt hydrolase (EC 3.5.1.24)
   H2O + taurocholate -> Cholate + H+ + Taurine  (extracellular space)
   Genes: 1138925.3.763.peg

Subsystem: Bile acid metabolism